blankName (saracardoso/Metabolic_Models): Serotonin and melatonin biosynthesis
Organism: Homo sapiens
13 reactions and 29 genes.

1. MAR04537, EC 1.14.16.4
   O2 + tetrahydrobiopterin + tryptophan → 4alpha-hydroxytetrahydrobiopterin + 5-hydroxy-L-tryptophan  (cytosol)
   Genes: TPH1 or TPH2 Closed in the default model.

2. MAR04545, EC 4.1.1.28
   5-hydroxy-L-tryptophan + H+ → CO2 + serotonin  (cytosol)
   Genes: DDC
   Evidence: PMID 11513473

3. MAR04546, EC 2.3.1.87
   acetyl-CoA + serotonin → CoA + H+ + N-acetyl-serotonin  (cytosol)
   Genes: AANAT

4. MAR04547, EC 2.1.1.4
   N-acetyl-serotonin + SAM → H+ + melatonin + SAH  (cytosol)
   Genes: ASMT

5. MAR04548, EC 1.14.14.1
   6-hydroxymelatonin + H+ ⇌ hydroxide + melatonin  (cytosol)
   Genes: CYP1B1 or CYP1A1 or CYP1A2
   Evidence: PMID 12044950

6. MAR04552
   hydroxide + melatonin → melatonin radical  (cytosol)
   Evidence: PMID 12044950 Closed in the default model.

7. MAR04550, EC 1.13.11.52
   melatonin + O2 → formyl-N-acetyl-5-methoxykynurenamine  (cytosol)
   Genes: IDO1 or IDO2
   Evidence: PMID 12044950, 12044950 Closed in the default model.

8. MAR04558, EC 1.4.3.4
   H2O + O2 + serotonin → 5-hydroxyindoleacetaldehyde + H+ + H2O2 + NH3  (cytosol)
   Genes: MAOB or MAOA

9. MAR04559, EC 1.2.1.3
   5-hydroxyindoleacetaldehyde + H2O + NAD+ → 5-hydroxyindoleacetate + 2 H+ + NADH  (cytosol)
   Genes: ALDH3A2 or ALDH2 or ALDH1B1 or ALDH9A1 or ALDH7A1
   Evidence: PMID 8155713, 8605195

10. MAR04560, EC 1.2.3.1
   5-hydroxyindoleacetaldehyde + H2O + O2 → 5-hydroxyindoleacetate + H+ + H2O2  (cytosol)
   Genes: AOX1
   Evidence: PMID 11569919, 16143537 Closed in the default model.

11. MAR04561, EC 1.1.1.1
   5-hydroxyindoleacetaldehyde + H+ + NADPH ⇌ 5-hydroxytryptophol + NADP+  (cytosol)
   Genes: ADHFE1 or ADH6 or ADH1A or ADH7 or ADH1B or ADH5 or ADH4 or ADH1C
   Evidence: PMID 10336614, 10336614, 10336614

12. MAR04563, EC 2.1.1.6
   5-hydroxytryptophol + SAM → 5-methoxytryptophol + H+ + SAH  (cytosol)
   Genes: COMT or LRRC51 or TOMT
   Evidence: PMID 7743212, 11821057

13. MAR04553
   cyclic-3-hydroxymelatonin + H2O → hydroxide + melatonin radical  (cytosol)
   Evidence: PMID 12044950 Closed in the default model.

Genes: TPH1, TPH2, DDC, AANAT, ASMT, CYP1B1, CYP1A1, CYP1A2, IDO1, IDO2, MAOB, MAOA, ALDH3A2, ALDH2, ALDH1B1, ALDH9A1, ALDH7A1, AOX1, ADHFE1, ADH6, ADH1A, ADH7, ADH1B, ADH5, ADH4, ADH1C, COMT, LRRC51, TOMT